Cysteine and methionine metabolism - Streptococcus constellatus subsp. pharyngis C818
KEGG pathway scos00270
Organism: Streptococcus constellatus subsp. pharyngis C818 (Prokaryotes > Bacteria > Bacilli > Streptococcus)
Projected from a reference pathway through KEGG orthologs, so not all of it need apply to this organism.
Class: Metabolism > Amino acid metabolism

[Cysteine biosynthesis, serine => cysteine (module M00021, complete in this genome)]
(1) L-Serine <=> O-Acetyl-L-serine. L-Serine + Acetyl-CoA <=> O-Acetyl-L-serine + CoA (R00586, EC 2.3.1.30). Catalysed by serine O-acetyltransferase: cysE (SCR2_1611).
(2) O-Acetyl-L-serine + Hydrogen sulfide => L-Cysteine. O-Acetyl-L-serine + Hydrogen sulfide <=> L-Cysteine + Acetate (R00897, EC 2.5.1.47). Catalysed by cysteine synthase: cysK (SCR2_0440).

[Methionine biosynthesis, aspartate => homoserine => methionine (module M00017, partly present)]
(1) L-Aspartate => 4-Phospho-L-aspartate. ATP + L-Aspartate <=> ADP + 4-Phospho-L-aspartate (R00480, EC 2.7.2.4). Catalysed by aspartate kinase: lysC (SCR2_0293).
(2) 4-Phospho-L-aspartate => L-Aspartate 4-semialdehyde. L-Aspartate 4-semialdehyde + Orthophosphate + NADP+ <=> 4-Phospho-L-aspartate + NADPH + H+ (R02291, EC 1.2.1.11). Catalysed by aspartate-semialdehyde dehydrogenase: asd (SCR2_0734).
(3) L-Aspartate 4-semialdehyde <=> L-Homoserine. L-Homoserine + NAD+ <=> L-Aspartate 4-semialdehyde + NADH + H+ (R01773, EC 1.1.1.3). Catalysed by homoserine dehydrogenase: hom (SCR2_0752). Alternatively: L-Homoserine + NADP+ <=> L-Aspartate 4-semialdehyde + NADPH + H+ (R01775, EC 1.1.1.3). Catalysed by homoserine dehydrogenase: hom.
(4) L-Homoserine <=> O-Succinyl-L-homoserine. Reaction R01777. No gene is listed for this step.
(5) O-Succinyl-L-homoserine => L-Cystathionine. Reaction R03260. No gene is listed for this step.
(6) From the product of step 3: L-Homoserine => O-Phospho-L-homoserine. ATP + L-Homoserine <=> ADP + O-Phospho-L-homoserine (R01771, EC 2.7.1.39). Catalysed by homoserine kinase: thrB (SCR2_0753).
(7) O-Phospho-L-homoserine => L-Cystathionine. Reaction R13363. No gene is listed for this step.
(8) L-Cystathionine => L-Homocysteine. L-Cystathionine + H2O <=> L-Homocysteine + Ammonia + Pyruvate (R01286, EC 4.4.1.13). Catalysed by cysteine-S-conjugate beta-lyase: lcd (SCR2_0494).
(9) L-Homocysteine => L-Methionine. Reaction R00946 or R04405. No gene is listed for this step.

[Cysteine biosynthesis, methionine => cysteine (module M00609, partly present)]
(1) L-Methionine => S-Adenosyl-L-methionine. Orthophosphate + Diphosphate + S-Adenosyl-L-methionine <=> ATP + L-Methionine + H2O (R00177, EC 2.5.1.6). Catalysed by S-adenosylmethionine synthetase: metK (SCR2_0795).
(2) S-Adenosyl-L-methionine => S-Adenosyl-L-homocysteine. Reaction R10404. No gene is listed for this step.
(3) S-Adenosyl-L-homocysteine => S-Ribosyl-L-homocysteine. S-Adenosyl-L-homocysteine + H2O <=> S-Ribosyl-L-homocysteine + Adenine (R00194, EC 3.2.2.9). Catalysed by adenosylhomocysteine nucleosidase: pfs (SCR2_0540).
(4) S-Ribosyl-L-homocysteine => L-Homocysteine. S-Ribosyl-L-homocysteine <=> (S)-4,5-Dihydroxypentane-2,3-dione + L-Homocysteine (R01291, EC 4.4.1.21). Catalysed by S-ribosylhomocysteine lyase: luxS (SCR2_0407).
(5) L-Homocysteine => L-Cystathionine. Reaction R10305. No gene is listed for this step.
(6) L-Cystathionine <=> L-Cysteine. Reaction R01001. No gene is listed for this step.

[Further reactions]
  5'-Methylthioadenosine => 5-Methylthio-D-ribose. 5'-Methylthioadenosine + H2O <=> Adenine + 5-Methylthio-D-ribose (R01401, EC 3.2.2.9). Catalysed by adenosylhomocysteine nucleosidase: pfs.
  S-Adenosyl-L-methionine => S-Adenosyl-L-homocysteine. S-Adenosyl-L-methionine + DNA cytosine <=> S-Adenosyl-L-homocysteine + 5-Methylcytosine in DNA (R04858, EC 2.1.1.37). Catalysed by DNA (cytosine-5)-methyltransferase 1: SCR2_1090, SCR2_1184.
  L-Cysteine <=> Pyruvate. L-Cysteine + H2O <=> Hydrogen sulfide + Pyruvate + Ammonia (R00782, EC 4.4.1.13). Catalysed by cysteine-S-conjugate beta-lyase: lcd.
  Mercaptopyruvate => 3-Mercaptolactate. 3-Mercaptolactate + NAD+ <=> Mercaptopyruvate + NADH + H+ (R03104, EC 1.1.1.27). Catalysed by L-lactate dehydrogenase: ldh (SCR2_0890).
  L-Cysteine <=> D-Cysteine (R00903, EC 5.1.1.10). Catalysed by amino-acid racemase: SCR2_0061.
  L-Cystine => Thiocysteine. L-Cystine + H2O <=> Pyruvate + Ammonia + Thiocysteine (R02408, EC 4.4.1.13). Catalysed by cysteine-S-conjugate beta-lyase: lcd.
  L-Serine => Dehydroalanine. L-Serine <=> Dehydroalanine + H2O (R00590, EC 4.3.1.17). Catalysed by L-serine dehydratase: sdaB (SCR2_1871), sdaA (SCR2_1872).
  O-Phospho-L-serine => L-Cysteine. O-Phospho-L-serine + Hydrogen sulfide <=> L-Cysteine + Orthophosphate (R07274, EC 2.5.1.47). Catalysed by cysteine synthase: cysK.
  L-Methionine S-oxide => L-Methionine. L-Methionine + Thioredoxin disulfide + H2O <=> L-Methionine S-oxide + Thioredoxin (R02025, EC 1.8.4.14). Catalysed by L-methionine (R)-S-oxide reductase: SCR2_0742.

[Modules complete in this genome]
  Cysteine biosynthesis, serine => cysteine (M00021)
